Gut microbiome atlas model msp_0198: Tryptophan metabolism
Organism: Coprobacter secundus == Gabonia massiliensis (metagenomic species pangenome msp_0198)
8 reactions.
The model file names no subsystems; reactions are grouped by the subsystem or pathway that their identifiers have in BiGG, VMH, KEGG or MetaCyc, so a group may be only a fragment of its pathway.

1. L-Tryptophan:oxygen 2-oxidoreductase(decarboxylating) (rxn00479), EC 1.13.12.3
   O2 + L-Tryptophan => H2O + CO2 + Indole-3-acetamide  (cytosol)

2. Indole-3-acetamide amidohydrolase (rxn02222), EC 3.5.1.4
   H2O + Indole-3-acetamide => NH3 + Indoleacetate  (cytosol)

3. N-Formylanthranilate amidohydrolase (rxn00729), EC 3.5.1.9
   H2O + Formylanthranilate <=> Formate + H+ + Anthranilate  (cytosol)

4. N-Formyl-L-kynurenine amidohydrolase (rxn01437), EC 3.5.1.9
   H2O + N-Formylkynurenine <=> Formate + H+ + L-Kynurenine  (cytosol)

5. Aryl-formylamine amidohydrolase (rxn03362), EC 3.5.1.9
   H2O + 5-Hydroxy-N-formylkynurenine <=> Formate + H+ + 5-Hydroxykynurenine  (cytosol)

6. Indole-3-acetaldehyde:NAD+ oxidoreductase (rxn01937), EC 1.2.1.3
   H2O + NAD + Indoleacetaldehyde => NADH + 2 H+ + Indoleacetate  (cytosol)

7. 5-Hydroxyindoleacetaldehyde:NAD+ oxidoreductase (rxn03354), EC 1.2.1.3
   H2O + NAD + 5-Hydroxyindoleacetaldehyde => NADH + 2 H+ + 5-Hydroxyindoleacetate  (cytosol)

8. Hydorogen-peroxide:hydrogen-peroxide oxidoreductase (rxn11962), EC 1.11.1.6
   4 O2 + 2 3-Hydroxyanthranilate => 2 H2O2 + 2 O2- + Cinnavalininate  (cytosol)